Campylobacter_jejuni_subsp._jejuni_NCTC_11168_SEED_model (dengxiao01/model_contorl): Peptidoglycan biosynthesis
Organism: Campylobacter jejuni subsp. jejuni NCTC 11168 = ATCC 700819
6 reactions and 4 genes.
The model file names no subsystems; reactions are grouped by the subsystem or pathway that their identifiers have in BiGG, VMH, KEGG or MetaCyc, so a group may be only a fragment of its pathway.

reaction | equation | compartment | EC | gene rule | PMID
mnxr145054c3 | ATP + beta-D-GlcNAc-(1->4)-Mur2Ac(oyl-L-Ala-gamma-D-Glu-L-Lys-D-Ala-D-Ala)-di-trans,octa-cis-undecaprenyl diphosphate + NH4(+) => H(+) + ADP + beta-D-GlcNAc-(1->4)-Mur2Ac(oyl-L-Ala-D-isoglutaminyl-L-Lys-D-Ala-D-Ala)-di-trans,octa-cis-undecaprenyl diphosphate + phosphate | cytoplasm | 6.3.5.-, 6.3.5.13 | peg.649 | -
mnxr146661c3 | UDP + H(+) + beta-D-GlcNAc-(1->4)-Mur2Ac(oyl-L-Ala-gamma-D-Glu-L-Lys-D-Ala-D-Ala)-di-trans,octa-cis-undecaprenyl diphosphate <=> UDP-N-acetyl-alpha-D-glucosamine + Mur2Ac(oyl-L-Ala-gamma-D-Glu-L-Lys-D-Ala-D-Ala)-di-trans,octa-cis-undecaprenyl diphosphate | cytoplasm | 2.4.1.227 | peg.967 | -
mnxr151860c3 | UDP + H(+) + di-trans-octa-cis-undecaprenyl diphospho-[N-acetyl-alpha-D-glucosaminyl-(1->4)]-N-acetyl-alpha-D-muramoyl-L-alanyl-D-glutamyl-meso-2,6-diaminopimeloyl-D-alanyl-D-alanine <=> UDP-N-acetyl-alpha-D-glucosamine + di-trans-octa-cis-undecaprenyl diphospho-N-acetyl-alpha-D-muramoyl-L-alanyl-D-glutamyl-meso-2,6-diaminopimeloyl-D-alanyl-D-alanine | cytoplasm | 2.4.1.227 | peg.967 | -
mnxr145902c3 | UMP + di-trans-octa-cis-undecaprenyl diphospho-N-acetyl-alpha-D-muramoyl-L-alanyl-D-glutamyl-meso-2,6-diaminopimeloyl-D-alanyl-D-alanine <=> UDP-N-acetylmuramoyl-L-alanyl-D-glutamyl-6-carboxy-L-lysyl-D-alanyl- D-alanine + all-trans-undecaprenyl phosphate | cytoplasm | 2.7.8.13 | peg.401 | -
mnxr151527c3 | UMP + Mur2Ac(oyl-L-Ala-gamma-D-Glu-L-Lys-D-Ala-D-Ala)-di-trans,octa-cis-undecaprenyl diphosphate <=> UDP-N-acetyl-alpha-D-muramoyl-L-alanyl-gamma-D-glutamyl-L-lysyl-D-alanyl-D-alanine + all-trans-undecaprenyl phosphate | cytoplasm | 2.7.8.13 | peg.401 | -
mnxr195399c3 | di-trans,octa-cis-undecaprenyl diphosphate + H2O => H(+) + all-trans-undecaprenyl phosphate + phosphate | cytoplasm | 3.6.1.27 | peg.193 | -

Genes: peg.649, peg.401, peg.967, peg.193